Lactobacillus amylophilus DSM 20533 = JCM 1125 (Tjmoutinho/Lactobacillus): Transport
Organism: Amylolactobacillus amylophilus DSM 20533 = JCM 1125
87 reactions and 45 genes.
The model file names no subsystems; reactions are grouped by the subsystem or pathway that their identifiers have in BiGG, VMH, KEGG or MetaCyc, so a group may be only a fragment of its pathway.

1. L-methionine R-oxide transport via ABC system (rxn05614_c)
   H2O [cytosol] + ATP [cytosol] + L-methionine R-oxide [extracellular] => ADP [cytosol] + Phosphate [cytosol] + H+ [cytosol] + L-methionine R-oxide [cytosol]
   Genes: 1423721_._7_._peg_._868 and 1423721_._7_._peg_._870

2. Lead (Pb+2) ABC transporter (rxn10344_c)
   H2O [cytosol] + ATP [cytosol] + Pb [cytosol] => ADP [cytosol] + Phosphate [cytosol] + H+ [cytosol] + Pb [extracellular]
   Genes: 1423721_._7_._peg_._1295 or 1423721_._7_._peg_._849

3. oligopeptide-transporting ATPase (rxn05542_c), EC 3.6.3.23, 3.A.1.5.-
   H2O [cytosol] + ATP [cytosol] + L-alanylglycine [extracellular] => ADP [cytosol] + Phosphate [cytosol] + H+ [cytosol] + L-alanylglycine [cytosol]
   Genes: (1423721_._7_._peg_._505 or 1423721_._7_._peg_._836) or (1423721_._7_._peg_._507 or 1423721_._7_._peg_._838) or (1423721_._7_._peg_._506 or 1423721_._7_._peg_._837) or (1423721_._7_._peg_._132 or 1423721_._7_._peg_._509 or 1423721_._7_._peg_._840 or 1423721_._7_._peg_._898)

4. Dipeptide transport via ABC system (ala-thr) (rxn05545_c), EC 3.A.1.5.-
   H2O [cytosol] + ATP [cytosol] + ala-L-Thr-L [extracellular] => ADP [cytosol] + Phosphate [cytosol] + H+ [cytosol] + ala-L-Thr-L [cytosol]
   Genes: (1423721_._7_._peg_._505 or 1423721_._7_._peg_._836) or (1423721_._7_._peg_._507 or 1423721_._7_._peg_._838) or (1423721_._7_._peg_._506 or 1423721_._7_._peg_._837) or (1423721_._7_._peg_._132 or 1423721_._7_._peg_._509 or 1423721_._7_._peg_._840 or 1423721_._7_._peg_._898)

5. phosphate ABC transporter permease protein (rxn11268_c)
   PPi [cytosol] + H+ [cytosol] => PPi [extracellular] + H+ [extracellular]
   Genes: 1423721_._7_._peg_._1453

6. Dipeptide transport via ABC system (ala-glu) (rxn05541_c), EC 3.A.1.5.-
   H2O [cytosol] + ATP [cytosol] + ala-L-glu-L [extracellular] => ADP [cytosol] + Phosphate [cytosol] + H+ [cytosol] + ala-L-glu-L [cytosol]
   Genes: (1423721_._7_._peg_._505 or 1423721_._7_._peg_._836) or (1423721_._7_._peg_._507 or 1423721_._7_._peg_._838) or (1423721_._7_._peg_._506 or 1423721_._7_._peg_._837) or (1423721_._7_._peg_._132 or 1423721_._7_._peg_._509 or 1423721_._7_._peg_._840 or 1423721_._7_._peg_._898)

7. salicin transport via PEP:Pyr PTS (rxn05647_c)
   Phosphoenolpyruvate [cytosol] + Salicin [extracellular] <=> Pyruvate [cytosol] + Salicin-6P [cytosol]
   Genes: 1423721_._7_._peg_._1293

8. D-glucosamine transport via PEP:Pyr PTS (rxn05569_c)
   Phosphoenolpyruvate [cytosol] + GLUM [extracellular] <=> Pyruvate [cytosol] + D-Glucosamine phosphate [cytosol]
   Genes: 1423721_._7_._peg_._1293

9. D-fructose transport via PEP:Pyr PTS (rxn05560_c)
   Phosphoenolpyruvate [cytosol] + D-Fructose [extracellular] <=> Pyruvate [cytosol] + D-fructose-1-phosphate [cytosol]
   Genes: 1423721_._7_._peg_._1010 and 1423721_._7_._peg_._1010 and 1423721_._7_._peg_._1010 and 1423721_._7_._peg_._1293

10. mannitol transport via PEP:Pyr PTS (rxn05617_c)
   Phosphoenolpyruvate [cytosol] + D-Mannitol [extracellular] <=> Pyruvate [cytosol] + D-mannitol-1-phosphate [cytosol]
   Genes: 1423721_._7_._peg_._1293

11. maltose transport via PEP:Pyr PTS (rxn05607_c)
   Phosphoenolpyruvate [cytosol] + Maltose [extracellular] <=> Pyruvate [cytosol] + maltose-6-phosphate [cytosol]
   Genes: 1423721_._7_._peg_._1293

12. sucrose transport via PEP:Pyr PTS (rxn05655_c)
   Phosphoenolpyruvate [cytosol] + Sucrose [extracellular] <=> Pyruvate [cytosol] + 6-Phosphosucrose [cytosol]
   Genes: 1423721_._7_._peg_._1293

13. Galactitol transport via PEP:Pyr PTS (rxn05567_c)
   Phosphoenolpyruvate [cytosol] + Dulcose [extracellular] <=> Pyruvate [cytosol] + Galactitol 1-phosphate [cytosol]
   Genes: 1423721_._7_._peg_._1293

14. N-Acetyl-D-glucosamine transport via PEP:Pyr PTS (rxn05485_c)
   Phosphoenolpyruvate [cytosol] + N-Acetyl-D-glucosamine [extracellular] <=> Pyruvate [cytosol] + N-Acetyl-D-glucosamine 6-phosphate [cytosol]
   Genes: 1423721_._7_._peg_._1293

15. arbutin transport via PEP:Pyr PTS (rxn05501_c)
   Phosphoenolpyruvate [cytosol] + Ursin [extracellular] <=> Pyruvate [cytosol] + Arbutin-6P [cytosol]
   Genes: 1423721_._7_._peg_._1293

16. D-sorbitol transport via PEP:Pyr PTS (rxn10184_c)
   Phosphoenolpyruvate [cytosol] + Sorbitol [extracellular] <=> Pyruvate [cytosol] + Sorbitol 6-phosphate [cytosol]
   Genes: 1423721_._7_._peg_._1293

17. D-mannose transport via PEP:Pyr PTS (rxn05610_c)
   Phosphoenolpyruvate [cytosol] + D-Mannose [extracellular] <=> Pyruvate [cytosol] + D-mannose-6-phosphate [cytosol]
   Genes: 1423721_._7_._peg_._1446 or (1423721_._7_._peg_._1293 and 1423721_._7_._peg_._1444 and 1423721_._7_._peg_._1444 and 1423721_._7_._peg_._1445)

18. D-glucose transport via PEP:Pyr PTS (rxn05226_c)
   D-Glucose [extracellular] + Phosphoenolpyruvate [cytosol] <=> Pyruvate [cytosol] + D-glucose-6-phosphate [cytosol]
   Genes: 1423721_._7_._peg_._1293

19. trehalose transport via PEP:Pyr PTS (rxn02005_c)
   Phosphoenolpyruvate [cytosol] + TRHL [extracellular] <=> Pyruvate [cytosol] + Trehalose 6-phosphate [cytosol]
   Genes: 1423721_._7_._peg_._1293

20. cellobiose transport via PEP:Pyr PTS (rxn05518_c)
   Phosphoenolpyruvate [cytosol] + CELB [extracellular] <=> Pyruvate [cytosol] + cellobiose 6-phoshate [cytosol]
   Genes: 1423721_._7_._peg_._1265 or 1423721_._7_._peg_._275 or 1423721_._7_._peg_._276 or 1423721_._7_._peg_._277

21. Cadmium-translocating P-type ATPase (rxn05516_c), EC 3.6.3.3, 3.6.3.46, 3.A.3.-.-
   H2O [cytosol] + ATP [cytosol] + Cd2+ [cytosol] => ADP [cytosol] + Phosphate [cytosol] + H+ [cytosol] + Cd2+ [extracellular]
   Genes: 1423721_._7_._peg_._1295 or 1423721_._7_._peg_._849

22. H2Ot5 (rxn05319_c)
   H2O [cytosol] => H2O [extracellular]

23. oligopeptide-transporting ATPase (rxn05539_c), EC 3.6.3.23, 3.A.1.5.-
   H2O [cytosol] + ATP [cytosol] + Cys-Gly [extracellular] => ADP [cytosol] + Phosphate [cytosol] + H+ [cytosol] + Cys-Gly [cytosol]
   Genes: (1423721_._7_._peg_._505 or 1423721_._7_._peg_._836) or (1423721_._7_._peg_._507 or 1423721_._7_._peg_._838) or (1423721_._7_._peg_._506 or 1423721_._7_._peg_._837) or (1423721_._7_._peg_._132 or 1423721_._7_._peg_._509 or 1423721_._7_._peg_._840 or 1423721_._7_._peg_._898)

24. oligopeptide-transporting ATPase (rxn05535_c), EC 3.6.3.23, 3.A.1.5.-
   H2O [cytosol] + ATP [cytosol] + Gly-Met [extracellular] => ADP [cytosol] + Phosphate [cytosol] + H+ [cytosol] + Gly-Met [cytosol]
   Genes: (1423721_._7_._peg_._505 or 1423721_._7_._peg_._836) or (1423721_._7_._peg_._507 or 1423721_._7_._peg_._838) or (1423721_._7_._peg_._506 or 1423721_._7_._peg_._837) or (1423721_._7_._peg_._132 or 1423721_._7_._peg_._509 or 1423721_._7_._peg_._840 or 1423721_._7_._peg_._898)

25. phosphate-transporting ATPase (rxn05145_c), EC 3.6.3.27, 3.A.1.7.-, 7.3.2.1
   H2O [cytosol] + ATP [cytosol] + Phosphate [extracellular] <=> ADP [cytosol] + 2 Phosphate [cytosol] + H+ [cytosol]
   Genes: (1423721_._7_._peg_._1334 or 1423721_._7_._peg_._936) and (1423721_._7_._peg_._1335 or 1423721_._7_._peg_._937) and (1423721_._7_._peg_._1336 or 1423721_._7_._peg_._938) and (1423721_._7_._peg_._1337 or 1423721_._7_._peg_._1338 or 1423721_._7_._peg_._939 or 1423721_._7_._peg_._940)

26. nonpolar-amino-acid-transporting ATPase (rxn05219_c), EC 3.6.3.22
   H2O [cytosol] + ATP [cytosol] + L-Methionine [extracellular] => ADP [cytosol] + Phosphate [cytosol] + L-Methionine [cytosol] + H+ [cytosol]
   Genes: 1423721_._7_._peg_._868 and 1423721_._7_._peg_._870

27. zinc transport via ABC system (rxn05150_c), EC 3.A.1.15.-, 7.2.2.s
   H2O [cytosol] + ATP [cytosol] + Zn2+ [extracellular] => ADP [cytosol] + Phosphate [cytosol] + Zn2+ [cytosol] + H+ [cytosol]
   Genes: 1423721_._7_._peg_._1016

28. oligopeptide-transporting ATPase (rxn05533_c), EC 3.6.3.23, 3.A.1.5.-
   H2O [cytosol] + ATP [cytosol] + ala-L-asp-L [extracellular] => ADP [cytosol] + Phosphate [cytosol] + H+ [cytosol] + ala-L-asp-L [cytosol]
   Genes: (1423721_._7_._peg_._505 or 1423721_._7_._peg_._836) or (1423721_._7_._peg_._507 or 1423721_._7_._peg_._838) or (1423721_._7_._peg_._506 or 1423721_._7_._peg_._837) or (1423721_._7_._peg_._132 or 1423721_._7_._peg_._509 or 1423721_._7_._peg_._840 or 1423721_._7_._peg_._898)

29. Gly-Phe ABC transporters (rxn12850_c), EC 3.A.1.5.-
   H2O [cytosol] + ATP [cytosol] + Gly-Phe [extracellular] => ADP [cytosol] + Phosphate [cytosol] + H+ [cytosol] + Gly-Phe [cytosol]
   Genes: (1423721_._7_._peg_._505 or 1423721_._7_._peg_._836) or (1423721_._7_._peg_._507 or 1423721_._7_._peg_._838) or (1423721_._7_._peg_._506 or 1423721_._7_._peg_._837) or (1423721_._7_._peg_._132 or 1423721_._7_._peg_._509 or 1423721_._7_._peg_._840 or 1423721_._7_._peg_._898)

30. D-methionine transport via ABC system (rxn05183_c), EC 7.4.2.j
   H2O [cytosol] + ATP [cytosol] + D-Methionine [extracellular] => ADP [cytosol] + Phosphate [cytosol] + H+ [cytosol] + D-Methionine [cytosol]
   Genes: 1423721_._7_._peg_._868 and 1423721_._7_._peg_._870

31. Butyro-betaine ABC transport (rxn05193_c)
   H2O [cytosol] + ATP [cytosol] + Butyro-betaine [extracellular] => ADP [cytosol] + Phosphate [cytosol] + H+ [cytosol] + Butyro-betaine [cytosol]
   Genes: 1423721_._7_._peg_._545 and 1423721_._7_._peg_._546 and 1423721_._7_._peg_._546

32. Gly-Cys ABC transporters (rxn12848_c), EC 3.A.1.5.-
   H2O [cytosol] + ATP [cytosol] + Gly-Cys [extracellular] => ADP [cytosol] + Phosphate [cytosol] + H+ [cytosol] + Gly-Cys [cytosol]
   Genes: (1423721_._7_._peg_._505 or 1423721_._7_._peg_._836) or (1423721_._7_._peg_._507 or 1423721_._7_._peg_._838) or (1423721_._7_._peg_._506 or 1423721_._7_._peg_._837) or (1423721_._7_._peg_._132 or 1423721_._7_._peg_._509 or 1423721_._7_._peg_._840 or 1423721_._7_._peg_._898)

33. Xanthine ion-coupled transport (rxn05202_c), EC 2.A.40.-.-
   H+ [extracellular] + XAN [extracellular] <=> H+ [cytosol] + XAN [cytosol]
   Genes: 1423721_._7_._peg_._1239

34. oligopeptide-transporting ATPase (rxn05547_c), EC 3.6.3.23, 3.A.1.5.-
   H2O [cytosol] + ATP [cytosol] + Gly-Gln [extracellular] => ADP [cytosol] + Phosphate [cytosol] + H+ [cytosol] + Gly-Gln [cytosol]
   Genes: (1423721_._7_._peg_._505 or 1423721_._7_._peg_._836) or (1423721_._7_._peg_._507 or 1423721_._7_._peg_._838) or (1423721_._7_._peg_._506 or 1423721_._7_._peg_._837) or (1423721_._7_._peg_._132 or 1423721_._7_._peg_._509 or 1423721_._7_._peg_._840 or 1423721_._7_._peg_._898)

35. Glycine betaine transport via ABC system (rxn05181_c), EC 3.A.1.12.-
   H2O [cytosol] + ATP [cytosol] + BET [extracellular] => ADP [cytosol] + Phosphate [cytosol] + H+ [cytosol] + BET [cytosol]
   Genes: (1423721_._7_._peg_._545 and 1423721_._7_._peg_._546 and 1423721_._7_._peg_._546) or 1423721_._7_._peg_._545

36. Inorganic phosphate transporter (rxn05312_c), EC 2.A.20.-.-
   Phosphate [cytosol] + H+ [cytosol] => Phosphate [extracellular] + H+ [extracellular]
   Genes: 1423721_._7_._peg_._1453

37. Gly-Try ABC transporters (rxn12851_c), EC 3.A.1.5.-
   H2O [cytosol] + ATP [cytosol] + Gly-Tyr [extracellular] => ADP [cytosol] + Phosphate [cytosol] + H+ [cytosol] + Gly-Tyr [cytosol]
   Genes: (1423721_._7_._peg_._505 or 1423721_._7_._peg_._836) or (1423721_._7_._peg_._507 or 1423721_._7_._peg_._838) or (1423721_._7_._peg_._506 or 1423721_._7_._peg_._837) or (1423721_._7_._peg_._132 or 1423721_._7_._peg_._509 or 1423721_._7_._peg_._840 or 1423721_._7_._peg_._898)

38. ATP phosphohydrolase (ferric-ion-transporting) (rxn05195_c), EC 3.6.3.30, 7.2.2.e
   H2O [cytosol] + ATP [cytosol] + fe3 [extracellular] => ADP [cytosol] + Phosphate [cytosol] + H+ [cytosol] + fe3 [cytosol]

39. Proton sodium antiport (rxn05209_c)
   H+ [cytosol] + Na+ [extracellular] <=> H+ [extracellular] + Na+ [cytosol]
   Genes: 1423721_._7_._peg_._848 or 1423721_._7_._peg_._1384 or 1423721_._7_._peg_._1384

40. manganese transport in via proton symport (rxn05618_c), EC 2.A.55.-.-
   Mn2+ [extracellular] + H+ [extracellular] => Mn2+ [cytosol] + H+ [cytosol]
   Genes: 1423721_._7_._peg_._612

41. cobalt transport in/out via permease (no H+) (rxn10474_c)
   Co2+ [cytosol] <=> Co2+ [extracellular]
   Genes: 1423721_._7_._peg_._1622

42. arsenobetaine transport in via ABC system (rxn05504_c)
   H2O [cytosol] + ATP [cytosol] + ARSENOBETAINE [extracellular] => ADP [cytosol] + Phosphate [cytosol] + H+ [cytosol] + ARSENOBETAINE [cytosol]
   Genes: 1423721_._7_._peg_._545 and 1423721_._7_._peg_._546 and 1423721_._7_._peg_._546

43. L-methionine S-oxide transport via ABC system (rxn05613_c)
   H2O [cytosol] + ATP [cytosol] + L-Methionine S-oxide [extracellular] => ADP [cytosol] + Phosphate [cytosol] + H+ [cytosol] + L-Methionine S-oxide [cytosol]
   Genes: 1423721_._7_._peg_._868 and 1423721_._7_._peg_._870

44. Mercury (Hg+2) ABC transporter (rxn10343_c)
   H2O [cytosol] + ATP [cytosol] + Hg2+ [cytosol] => ADP [cytosol] + Phosphate [cytosol] + H+ [cytosol] + Hg2+ [extracellular]
   Genes: 1423721_._7_._peg_._1295 or 1423721_._7_._peg_._849

45. oligopeptide-transporting ATPase (rxn05544_c), EC 3.6.3.23, 3.A.1.5.-
   H2O [cytosol] + ATP [cytosol] + Ala-Leu [extracellular] => ADP [cytosol] + Phosphate [cytosol] + H+ [cytosol] + Ala-Leu [cytosol]
   Genes: (1423721_._7_._peg_._505 or 1423721_._7_._peg_._836) or (1423721_._7_._peg_._507 or 1423721_._7_._peg_._838) or (1423721_._7_._peg_._506 or 1423721_._7_._peg_._837) or (1423721_._7_._peg_._132 or 1423721_._7_._peg_._509 or 1423721_._7_._peg_._840 or 1423721_._7_._peg_._898)

46. oligopeptide-transporting ATPase (rxn05537_c), EC 3.6.3.23
   H2O [cytosol] + ATP [cytosol] + gly-asp-L [extracellular] => ADP [cytosol] + Phosphate [cytosol] + H+ [cytosol] + gly-asp-L [cytosol]
   Genes: (1423721_._7_._peg_._505 or 1423721_._7_._peg_._836) or (1423721_._7_._peg_._507 or 1423721_._7_._peg_._838) or (1423721_._7_._peg_._506 or 1423721_._7_._peg_._837) or (1423721_._7_._peg_._132 or 1423721_._7_._peg_._509 or 1423721_._7_._peg_._840 or 1423721_._7_._peg_._898)

47. Hypoxanthine ion-coupled transport (rxn05201_c)
   H+ [extracellular] + HYXN [extracellular] <=> H+ [cytosol] + HYXN [cytosol]
   Genes: 1423721_._7_._peg_._246 or 1423721_._7_._peg_._829

48. Crotono-betaine ABC transport (rxn05192_c)
   H2O [cytosol] + ATP [cytosol] + crotonobetaine [extracellular] => ADP [cytosol] + Phosphate [cytosol] + H+ [cytosol] + crotonobetaine [cytosol]
   Genes: 1423721_._7_._peg_._545 and 1423721_._7_._peg_._546 and 1423721_._7_._peg_._546

49. Dipeptide transport via ABC system (gly-pro-L) (rxn05538_c), EC 3.A.1.5.-
   H2O [cytosol] + ATP [cytosol] + gly-pro-L [extracellular] => ADP [cytosol] + Phosphate [cytosol] + H+ [cytosol] + gly-pro-L [cytosol]
   Genes: (1423721_._7_._peg_._505 or 1423721_._7_._peg_._836) or (1423721_._7_._peg_._507 or 1423721_._7_._peg_._838) or (1423721_._7_._peg_._506 or 1423721_._7_._peg_._837) or (1423721_._7_._peg_._132 or 1423721_._7_._peg_._509 or 1423721_._7_._peg_._840 or 1423721_._7_._peg_._898)

50. Gly-Leu ABC transporters (rxn12849_c), EC 3.A.1.5.-
   H2O [cytosol] + ATP [cytosol] + Gly-Leu [extracellular] => ADP [cytosol] + Phosphate [cytosol] + H+ [cytosol] + Gly-Leu [cytosol]
   Genes: (1423721_._7_._peg_._505 or 1423721_._7_._peg_._836) or (1423721_._7_._peg_._507 or 1423721_._7_._peg_._838) or (1423721_._7_._peg_._506 or 1423721_._7_._peg_._837) or (1423721_._7_._peg_._132 or 1423721_._7_._peg_._509 or 1423721_._7_._peg_._840 or 1423721_._7_._peg_._898)

51. O2 transport via diffusion (rxn05468_c)
   O2 [extracellular] <=> O2 [cytosol]

52. Dipeptide transport via ABC system (gly-glu) (rxn05534_c)
   H2O [cytosol] + ATP [cytosol] + gly-glu-L [extracellular] => ADP [cytosol] + Phosphate [cytosol] + H+ [cytosol] + gly-glu-L [cytosol]
   Genes: (1423721_._7_._peg_._505 or 1423721_._7_._peg_._836) or (1423721_._7_._peg_._507 or 1423721_._7_._peg_._838) or (1423721_._7_._peg_._506 or 1423721_._7_._peg_._837) or (1423721_._7_._peg_._132 or 1423721_._7_._peg_._509 or 1423721_._7_._peg_._840 or 1423721_._7_._peg_._898)

53. oligopeptide-transporting ATPase (rxn05540_c), EC 3.6.3.23, 3.A.1.5.-
   H2O [cytosol] + ATP [cytosol] + Ala-Gln [extracellular] => ADP [cytosol] + Phosphate [cytosol] + H+ [cytosol] + Ala-Gln [cytosol]
   Genes: (1423721_._7_._peg_._505 or 1423721_._7_._peg_._836) or (1423721_._7_._peg_._507 or 1423721_._7_._peg_._838) or (1423721_._7_._peg_._506 or 1423721_._7_._peg_._837) or (1423721_._7_._peg_._132 or 1423721_._7_._peg_._509 or 1423721_._7_._peg_._840 or 1423721_._7_._peg_._898)

54. Uracil permease (rxn05197_c), EC 2.A.40.-.-
   H+ [extracellular] + Uracil [extracellular] <=> H+ [cytosol] + Uracil [cytosol]
   Genes: 1423721_._7_._peg_._1614

55. Dipeptide transport via ABC system (met-ala) (rxn05536_c), EC 3.A.1.5.-
   H2O [cytosol] + ATP [cytosol] + met-L-ala-L [extracellular] => ADP [cytosol] + Phosphate [cytosol] + H+ [cytosol] + met-L-ala-L [cytosol]
   Genes: (1423721_._7_._peg_._505 or 1423721_._7_._peg_._836) or (1423721_._7_._peg_._507 or 1423721_._7_._peg_._838) or (1423721_._7_._peg_._506 or 1423721_._7_._peg_._837) or (1423721_._7_._peg_._132 or 1423721_._7_._peg_._509 or 1423721_._7_._peg_._840 or 1423721_._7_._peg_._898)

56. Dipeptide transport via ABC system (gly-asn) (rxn05546_c), EC 3.A.1.5.-
   H2O [cytosol] + ATP [cytosol] + gly-asn-L [extracellular] => ADP [cytosol] + Phosphate [cytosol] + H+ [cytosol] + gly-asn-L [cytosol]
   Genes: (1423721_._7_._peg_._505 or 1423721_._7_._peg_._836) or (1423721_._7_._peg_._507 or 1423721_._7_._peg_._838) or (1423721_._7_._peg_._506 or 1423721_._7_._peg_._837) or (1423721_._7_._peg_._132 or 1423721_._7_._peg_._509 or 1423721_._7_._peg_._840 or 1423721_._7_._peg_._898)

57. oligopeptide-transporting ATPase (rxn05543_c), EC 3.6.3.23, 3.A.1.5.-
   H2O [cytosol] + ATP [cytosol] + Ala-His [extracellular] => ADP [cytosol] + Phosphate [cytosol] + H+ [cytosol] + Ala-His [cytosol]
   Genes: (1423721_._7_._peg_._505 or 1423721_._7_._peg_._836) or (1423721_._7_._peg_._507 or 1423721_._7_._peg_._838) or (1423721_._7_._peg_._506 or 1423721_._7_._peg_._837) or (1423721_._7_._peg_._132 or 1423721_._7_._peg_._509 or 1423721_._7_._peg_._840 or 1423721_._7_._peg_._898)

58. CO2 transporter via diffusion (rxn05467_c)
   CO2 [extracellular] <=> CO2 [cytosol]

59. NADH dehydrogenase (demethylmenaquinone-8 & 2.8 protons) (rxn10124_c), EC 1.6.5.3
   NAD [cytosol] + 2.8 H+ [extracellular] + 2-Demethylmenaquinol 8 [cytosol] => NADH [cytosol] + 3.8 H+ [cytosol] + 2-Demethylmenaquinone 8 [cytosol]

60. Guanosine ion-coupled transport (rxn05204_c)
   H+ [extracellular] + Guanosine [extracellular] => H+ [cytosol] + Guanosine [cytosol]

61. ADNt2r (rxn05318_c)
   H+ [extracellular] + Adenosine [extracellular] => H+ [cytosol] + Adenosine [cytosol]

62. Thiamine transporter (rxn09657_c)
   H+ [extracellular] + Thiamin [extracellular] => H+ [cytosol] + Thiamin [cytosol]

63. Nucleoside transport (GTP) (rxn12663_c)
   GTP [extracellular] => GTP [cytosol]

64. chlorideion transport out via diffusion (rxn10473_c)
   Cl- [extracellular] => Cl- [cytosol]

65. L-valine transport in via proton symport (rxn05669_c)
   H+ [extracellular] + L-Valine [extracellular] => H+ [cytosol] + L-Valine [cytosol]

66. Menaquinone transport (rxn12664_c)
   Menaquinone 7 [extracellular] => Menaquinone 7 [cytosol]

67. Branched chain amino acid:H+ symporter (Isoleucine) (rxn05244_c)
   H+ [extracellular] + L-Isoleucine [extracellular] => H+ [cytosol] + L-Isoleucine [cytosol]

68. ammonium transport out via K+ antiport (rxn10868_c)
   NH3 [cytosol] + K+ [extracellular] => NH3 [extracellular] + K+ [cytosol]

69. L-lysine reversible transport via proton symport (rxn09674_c)
   L-Lysine [extracellular] + H+ [extracellular] => L-Lysine [cytosol] + H+ [cytosol]

70. CoA transporter (rxn10832_c)
   CoA [extracellular] => CoA [cytosol]

71. Heme transport via ABC system (rxn05148_c)
   H2O [cytosol] + ATP [cytosol] + Heme [extracellular] => ADP [cytosol] + Phosphate [cytosol] + Heme [cytosol] + H+ [cytosol]

72. L-tryptophan transport in via proton symport (rxn05663_c), EC 2.A.3.1.-
   L-Tryptophan [extracellular] + H+ [extracellular] => L-Tryptophan [cytosol] + H+ [cytosol]

73. Transport of putrescine, extracellular (rxn05687_c)
   H+ [extracellular] + Putrescine [extracellular] => H+ [cytosol] + Putrescine [cytosol]

74. sulfate transport in via proton symport (rxn05651_c), EC 2.A.53.-.-
   Sulfate [extracellular] + H+ [extracellular] => Sulfate [cytosol] + H+ [cytosol]

75. spermidine transport via ABC system (rxn05175_c), EC 3.6.3.31
   H2O [cytosol] + ATP [cytosol] + Spermidine [extracellular] => ADP [cytosol] + Phosphate [cytosol] + H+ [cytosol] + Spermidine [cytosol]

76. NADP transporter (rxn13360_c)
   NADP [extracellular] => NADP [cytosol]

77. ARGt2 (rxn05303_c)
   L-Arginine [extracellular] + H+ [extracellular] => L-Arginine [cytosol] + H+ [cytosol]

78. Octadecanoate transport via proton symport (rxn10161_c)
   H+ [extracellular] + ocdca [extracellular] => H+ [cytosol] + ocdca [cytosol]

79. M-diaminopimelic acid ABC transport (rxn10145_c), EC 7.4.2.-
   H2O [cytosol] + ATP [cytosol] + meso-2,6-Diaminopimelate [extracellular] => ADP [cytosol] + Phosphate [cytosol] + H+ [cytosol] + meso-2,6-Diaminopimelate [cytosol]

80. riboflavin transport in via proton symport (rxn05645_c)
   H+ [extracellular] + Riboflavin [extracellular] => H+ [cytosol] + Riboflavin [cytosol]

81. folate transport via proton simport (rxn05255_c)
   H+ [extracellular] + Folate [extracellular] => H+ [cytosol] + Folate [cytosol]

82. Dephospho-CoA transporter (rxn13781_c)
   2 H+ [extracellular] + Dephospho-CoA [extracellular] => 2 H+ [cytosol] + Dephospho-CoA [cytosol]

83. calcium transport in/out via proton antiporter (rxn05514_c), EC 2.A.19.-.-
   Ca2+ [extracellular] + H+ [cytosol] => Ca2+ [cytosol] + H+ [extracellular]

84. Copper transport via ABC system (rxn10481_c)
   H2O [cytosol] + ATP [cytosol] + Cu2+ [extracellular] => ADP [cytosol] + Phosphate [cytosol] + Cu2+ [cytosol] + H+ [cytosol]
   Genes: 1423721_._7_._peg_._1295 or 1423721_._7_._peg_._849

85. Copper-transporting ATPase (rxn05528_c), EC 3.6.3.-, 3.6.3.4, 3.A.3.-.-
   H2O [cytosol] + ATP [cytosol] + Cu2+ [cytosol] => ADP [cytosol] + Phosphate [cytosol] + Cu2+ [extracellular] + H+ [cytosol]
   Genes: 1423721_._7_._peg_._1295 or 1423721_._7_._peg_._849

86. Mg2+-importing ATPase (rxn10571_c), EC 3.6.3.2, 7.2.2.m
   H2O [cytosol] + ATP [cytosol] + Mg [extracellular] => ADP [cytosol] + Phosphate [cytosol] + H+ [cytosol] + Mg [cytosol]

87. magnesium transport in/out via permease (no H+) (rxn05616_c), EC 1.A.35.-.-
   Mg [cytosol] <=> Mg [extracellular]
   Genes: 1423721_._7_._peg_._1622